One subsystem of Wigglesworthia_glossinidia_endosymbiont_of_Glossina_brevipalpis_SEED_model (yw595/SEED), a genome-scale metabolic model of Wigglesworthia glossinidia endosymbiont of Glossina brevipalpis: 5 reactions and 5 genes.

1. 2,3,4,5-Tetrahydrodipicolinate:NADP+ oxidoreductase, EC 1.3.1.26
   NADP + tetrahydrodipicolinate <-> NADPH + H+ + Dihydrodipicolinate  (cytosol)
   Genes: peg.23

2. N-Succinyl-LL-2,6-diaminoheptanedioate amidohydrolase, EC 3.5.1.18
   H2O + N-Succinyl-L-2,6-diaminopimelate <-> Succinate + LL-2,6-Diaminopimelate  (cytosol)
   Genes: peg.280

3. LL-2,6-Diaminoheptanedioate 2-epimerase, EC 5.1.1.7
   LL-2,6-Diaminopimelate <-> meso-2,6-Diaminopimelate  (cytosol)
   Genes: peg.268

4. Succinyl-CoA:2,3,4,5-tetrahydropyridine-2,6-dicarboxylate, EC 2.3.1.117
   H2O + Succinyl-CoA + tetrahydrodipicolinate <-> CoA + N-Succinyl-L-2-amino-6-oxopimelate  (cytosol)
   Genes: peg.392

5. L-Aspartate-4-semialdehyde hydro-lyase (adding pyruvate and, EC 4.2.1.52
   Pyruvate + L-Aspartate4-semialdehyde -> 2 H2O + H+ + Dihydrodipicolinate  (cytosol)
   Genes: peg.329

Genes: peg.23, peg.280, peg.392, peg.268, peg.329

Subsystem: Lysine Biosynthesis DAP Pathway